Aminosugar metabolism in Staphylococcus aureus M1255
Subsystem of AGORA2 Staphylococcus aureus M1255, a genome-scale metabolic model of Staphylococcus aureus M1255, version 2.01. It holds 13 reactions and 16 genes.

1. N-Acetylneuraminate lyase, EC 4.1.3.3
   N-acetylneuraminate -> N-acetyl-D-mannosamine + Pyruvate  (cytosol)
   Genes: U7G_RS04500

2. N-Acetyl-D-Mannosamine Kinase, EC 2.7.1.60
   N-acetyl-D-mannosamine + ATP -> N-acetyl-D-mannosamine 6-phosphate(2-) + ADP + H+  (cytosol)
   Genes: U7G_RS04505

3. N-acetylmannosamine 6-phosphate epimerase, EC 5.1.3.9
   N-acetyl-D-mannosamine 6-phosphate(2-) <-> N-acetyl-D-glucosamine 6-phosphate(2-)  (cytosol)
   Genes: U7G_RS04515

4. N-Acetylglucosamine-6-Phosphate Deacetylase, EC 3.5.1.25
   N-acetyl-D-glucosamine 6-phosphate(2-) + H2O -> Acetate + D-Glucosamine 6-phosphate  (cytosol)
   Genes: U7G_RS06465

5. Glucosamine-6-Phosphate Deaminase, EC 3.5.99.6
   D-Glucosamine 6-phosphate + H2O -> D-Fructose 6-phosphate + Ammonium  (cytosol)
   Genes: U7G_RS05790

6. Glutamine-Fructose-6-Phosphate Transaminase, EC 2.6.1.16
   D-Fructose 6-phosphate + L-glutamine -> D-Glucosamine 6-phosphate + L-glutamate  (cytosol)
   Genes: 1158481.3.2142.peg

7. UDP-N-acetyl-D-glucosamine 2-epimerase (Hydrolysis), EC 3.2.1.183, 5.1.3.14, 5.1.3.7
   H2O + UDP-N-acetyl-alpha-D-glucosamine(2-) <-> N-acetyl-D-mannosamine + H+ + UDP  (cytosol)
   Genes: U7G_RS14500 or U7G_RS03735 or U7G_RS03690

8. UDP-N-Acetylglucosamine Diphosphorylase, EC 2.7.7.23
   N-Acetyl-D-glucosamine 1-phosphate + H+ + UTP -> Diphosphate + UDP-N-acetyl-alpha-D-glucosamine(2-)  (cytosol)
   Genes: 1158481.3.418_5_4.peg

9. UDP-N-acetylglucosamine 2-epimerase, EC 5.1.3.14
   UDP-N-acetyl-alpha-D-glucosamine(2-) <-> UDP-N-acetyl-D-mannosamine  (cytosol)
   Genes: U7G_RS14500 or U7G_RS03735 or U7G_RS03690

10. beta-1,4-N-acetylmannosaminyltransferase, EC 2.4.1.187
   UDP-N-acetyl-D-mannosamine + Undecaprenyl diphospho N-acetyl-glucosamine <-> N-Acetyl-beta-D-mannosaminyl-1,4-N-acetyl-D- glucosaminyldiphosphoundecaprenol + H+ + UDP  (cytosol)
   Genes: U7G_RS06125

11. UDP-N-acetyl-D-mannosamine oxidoreductase, EC 1.1.1.336
   H2O + 2 NAD+ + UDP-N-acetyl-D-mannosamine -> 3 H+ + 2 NADH + UDP-N-acetyl-D-mannosaminouronate  (cytosol)
   Genes: U7G_RS03730

12. UDP-N-Acetylglucosamine 4-Epimerase, EC 5.1.3.7
   UDP-N-acetyl-alpha-D-glucosamine(2-) <-> UDP-N-acetyl-D-galactosamine(2-)  (cytosol)
   Genes: U7G_RS03550 or U7G_RS03725

13. UDP-N-acetylglucosamine 1-carboxyvinyltransferase (EC 2.5.1.7)
   Phosphoenolpyruvate + UDP-N-acetyl-alpha-D-glucosamine(2-) <-> phosphate + UDP-N-acetyl-3-O-(1-carboxyvinyl)-D-glucosamine  (cytosol)
   Genes: U7G_RS14565 or U7G_RS14440

Genes: U7G_RS04500, U7G_RS06465, U7G_RS04515, U7G_RS04505, U7G_RS05790, 1158481.3.2142.peg, U7G_RS06125, U7G_RS03730, U7G_RS14500, U7G_RS03735, U7G_RS03690, U7G_RS03550, U7G_RS03725, U7G_RS14565, U7G_RS14440, 1158481.3.418_5_4.peg